Bile acid biosynthesis in Homo sapiens (part 2 of 2)
Subsystem of blankName (saracardoso/Metabolic_Models), a genome-scale metabolic model of Homo sapiens. It holds 230 reactions and 97 genes.

- 5beta-cholestane-3alpha,7alpha,26-triol + NADP+ -> 3alpha,7alpha-dihydroxy-5beta-cholestan-26-al + H+ + NADPH in the mitochondria. MAR01685 (EC 1.14.13.15), encoded by CYP27A1. PMID 1708392, 9660774. Closed in the default model.
- 3alpha,7alpha-dihydroxy-5beta-cholestan-26-al + NADPH + O2 -> 3alpha,7alpha-dihydroxy-5beta-cholestanate + H2O + NADP+ in the mitochondria. MAR01693 (EC 1.14.13.15), encoded by CYP27A1. PMID 1708392, 9660774. Closed in the default model.
- 3alpha,7alpha-dihydroxy-5beta-cholestan-26-al + H2O + NADP+ -> 3alpha,7alpha-dihydroxy-5beta-cholestanate + 2 H+ + NADPH in the mitochondria. RE1807M (EC 1.14.13.67), encoded by CYP27A1. PMID 9660774. Closed in the default model.
- 5beta-cholestane-3alpha,7alpha,26-triol + H+ + NADPH + O2 -> 3alpha,7alpha-dihydroxy-5beta-cholestan-26-al + 2 H2O + NADP+ in the mitochondria. 5-Beta-Cytochrome P450, Family 27, Subfamily A, Polypeptide 1 (EC 1.14.13.15), encoded by CYP27A1. Closed in the default model.
- 5beta-cholestane-3alpha,7alpha,26-triol + NAD+ -> 3alpha,7alpha-dihydroxy-5beta-cholestan-26-al + H+ + NADH in the mitochondria. RE1804M (EC 1.5.3.11), encoded by CYP27A1. PMID 9660774. Closed in the default model.
- 5beta-cholestane-3alpha,7alpha-diol + H+ + NADPH + O2 -> 5beta-cholestane-3alpha,7alpha,27-triol + H2O + NADP+ in the mitochondria. MAR01687 (EC 1.14.15.15), encoded by CYP27A1. PMID 11454857. Closed in the default model.
- 5beta-cholestane-3alpha,7alpha,27-triol + NAD+ -> 3alpha,7alpha-dihydroxy-5beta-cholestan-27-al + H+ + NADH in the mitochondria. MAR01689 (EC 1.14.15.15), encoded by CYP27A1. PMID 9660774. Closed in the default model.
- 3alpha,7alpha-dihydroxy-5beta-cholestan-27-al + H2O + NADP+ -> 3alpha,7alpha-dihydroxy-5beta-cholestanate + 2 H+ + NADPH in the mitochondria. MAR01691 (EC 1.14.13.15), encoded by CYP27A1. PMID 9660774. Closed in the default model.
- 3alpha,7alpha-dihydroxy-5beta-cholestanate + ATP + CoA -> 25(R)DHCA-CoA + AMP + PPi in the endoplasmic reticulum. MAR01699 (EC 6.2.1.28, 6.2.1.7), encoded by SLC27A5 or SLC27A2. PMID 10198260, 12543708, 3183523.
- 3alpha,7alpha-dihydroxy-5beta-cholestanate + ATP + CoA -> 25(R)DHCA-CoA + AMP + PPi in the peroxisome. MAR01700 (EC 6.2.1.28, 6.2.1.7), encoded by SLC27A5 or SLC27A2. PMID 10198260, 12543708, 3183523.
- 25(R)DHCA-CoA <-> 25(S)DHCA-CoA in the peroxisome. MAR01703 (EC 5.1.99.4), encoded by AMACR. PMID 7649182, 11060344, 10655068.
- 25(S)DHCA-CoA + O2 -> 3alpha,7alpha-dihydroxy-5beta-cholest-24-enoyl-CoA + H2O2 in the peroxisome. MAR01704 (EC 1.17.99.3), encoded by ACOX2. PMID 8943006, 8387517.
- 3alpha,7alpha-dihydroxy-5beta-cholest-24-enoyl-CoA + H2O -> (24R,25R)3alpha,7alpha,24-trihydroxy-5beta-cholestanoyl-CoA in the peroxisome. MAR01706 (EC 4.2.1.107), encoded by ACAA1 and EHHADH and HSD17B4. PMID 8902629.
- (24R,25R)3alpha,7alpha,24-trihydroxy-5beta-cholestanoyl-CoA + NAD+ -> 3alpha,7alpha-dihydroxy-24-oxo-5beta-cholestanoyl coa + H+ + NADH in the peroxisome. MAR01708 (EC 4.2.1.107), encoded by ACAA1 and EHHADH and HSD17B4. PMID 8902629.
- 3alpha,7alpha-dihydroxy-24-oxo-5beta-cholestanoyl coa + CoA -> chenodeoxycholoyl-CoA + propanoyl-CoA in the peroxisome. MAR01710 (EC 2.3.1.176, 2.3.1.154), encoded by ACAA1 or SCP2 or MYO5B. PMID 1703300, 10706581.
- chenodeoxycholoyl-CoA + taurine -> CoA + taurochenodeoxycholate in the peroxisome. MAR01720 (EC 2.3.1.65), encoded by BAAT. PMID 12810727, 6884990.
- chenodeoxycholoyl-CoA + glycine -> CoA + glycochenodeoxycholate in the peroxisome. Bile Acid Coenzyme A: Amino Acid N-Acyltransferase (EC 2.3.1.65), encoded by BAAT. Closed in the default model.
- (24R,25R)3alpha,7alpha,24-trihydroxy-5beta-cholestanoyl-CoA + 2 H+ + 2 NADPH + O2 -> 3alpha,7alpha-dihydroxy-5beta-cholest-24-enoyl-CoA + 3 H2O + 2 NADP+ in the peroxisome. Hydroxysteroid (17-Beta) Dehydrogenase 4, encoded by HSD17B4.
- 3alpha,7alpha-dihydroxy-5beta-cholest-24-enoyl-CoA + FADH2 + 0.5 O2 -> (24R,25R)3alpha,7alpha,24-trihydroxy-5beta-cholestanoyl-CoA + FAD in the peroxisome. Acyl-Coenzyme A Oxidase 2, Branched Chain (EC 1.3.3.6), encoded by ACOX2. PMID 11181649. Closed in the default model.
- 7 3alpha,7alpha-dihydroxy-5beta-cholest-24-enoyl-CoA + 3 CO2 + 8 CoA + 2 H2O -> 8 propanoyl-CoA + 7 Chenodeoxyglycocholoyl Coenzyme A in the peroxisome. Peroxisomal Thiolase 2 (EC 2.7.7.4), encoded by SCP2. PMID 1703300.
- glycine + Chenodeoxyglycocholoyl Coenzyme A -> CoA + glycochenodeoxycholate in the peroxisome. Bile Acid Coenzyme A: Amino Acid N-Acyltransferase (EC 2.3.1.65), encoded by BAAT.
- 25(R)DHCA-CoA + 0.5 O2 -> 3alpha,7alpha-dihydroxy-5beta-cholest-24-enoyl-CoA + H2O in the peroxisome. Alpha-Methylacyl Coenzyme A Racemase (Reductase) (EC 5.1.99.4), encoded by AMACR.
- 25(R)DHCA-CoA + CoA + O2 -> chenodeoxycholoyl-CoA + H2O + propanoyl-CoA in the peroxisome. Propionyl Coenzyme A C2-Trimethyltridecanoyltransferase (EC 2.3.1.154), encoded by SCP2. PMID 10706581.
- AMP + chenodeoxycholoyl-CoA + PPi <-> ATP + chenodiol + CoA in the endoplasmic reticulum. MAR01727 (EC 6.2.1.7), encoded by SLC27A5 or SLC27A2. PMID 10749848, 10884298, 15026425, 438652, 6173037.
- cholesterol + H+ + NADPH + O2 -> 24-hydroxycholesterol + H2O + NADP+ in the cytosol. MAR01735 (EC 1.14.13.98), encoded by CYP46A1. PMID 14640697, 10377398.
- 24-hydroxycholesterol + H+ + NADPH + O2 -> cholest-5-ene-3beta,7alpha,24(S)-triol + H2O + NADP+ in the cytosol. MAR01737 (EC 1.14.13.99), encoded by CYP39A1. PMID 10748047.
- cholest-5-ene-3beta,7alpha,24(S)-triol + NAD+ -> 4-cholesten-7alpha,24(S)-diol-3-one + H+ + NADH in the cytosol. MAR01738 (EC 1.1.1.181), encoded by HSD3B7. PMID 12679481, 11067870.
- 4-cholesten-7alpha,24(S)-diol-3-one + H+ + NADPH + O2 -> 4-cholesten-7alpha,12alpha,24(S)-triol-3-one + H2O + NADP+ in the cytosol. MAR01739 (EC 1.14.13.95), encoded by CYP8B1. PMID 10051404.
- 4-cholesten-7alpha,12alpha,24(S)-triol-3-one + H+ + NADPH -> 5beta-cholestan-7alpha,12alpha,24(S)-triol-3-one + NADP+ in the cytosol. MAR01740 (EC 1.3.1.3), encoded by AKR1D1. PMID 7508385.
- 5beta-cholestan-7alpha,12alpha,24(S)-triol-3-one + H+ + NADPH -> 5beta-cholestan-3alpha,7alpha,12alpha,24(S)-tetrol + NADP+ in the cytosol. MAR01742 (EC 1.1.1.50), encoded by AKR1C4. PMID 11158055.
- 4-cholesten-7alpha,24(S)-diol-3-one + H+ + NADPH -> 5beta-cholestan-7alpha,24(S)-diol-3-one + NADP+ in the cytosol. MAR01741 (EC 1.3.1.3), encoded by AKR1D1. PMID 7508385.
- 5beta-cholestan-7alpha,24(S)-diol-3-one + H+ + NADPH -> 5beta-cholestan-3alpha,7alpha,24(S)-triol + NADP+ in the cytosol. MAR01743 (EC 1.1.1.50), encoded by AKR1C4. PMID 11158055.
- 5beta-cholestan-3alpha,7alpha,12alpha,24(S)-tetrol + H+ + NADPH + O2 -> 5beta-cholestan-3alpha,7alpha,12alpha,24(S),27-pentol + H2O + NADP+ in the mitochondria. MAR01746 (EC 1.14.13.15), encoded by CYP27A1. PMID 1708392, 2019602, 9660774.
- 5beta-cholestan-3alpha,7alpha,12alpha,24(S),27-pentol + H+ + NADPH + O2 -> 3alpha,7alpha,12alpha,24(S)-tetrahydroxy-5beta-cholestan-27-al + 2 H2O + NADP+ in the mitochondria. MAR01748 (EC 1.14.13.15), encoded by CYP27A1. PMID 1708392, 9660774.
- 3alpha,7alpha,12alpha,24(S)-tetrahydroxy-5beta-cholestan-27-al + NADPH + O2 -> H2O + NADP+ + tetraHCA in the mitochondria. MAR01750 (EC 1.14.13.15), encoded by CYP27A1. PMID 1708392, 9660774.
- 5beta-cholestan-3alpha,7alpha,24(S)-triol + H+ + NADPH + O2 -> 5beta-cholestan-3alpha,7alpha,24(S),27-tetrol + H2O + NADP+ in the mitochondria. MAR01747 (EC 1.14.13.15), encoded by CYP27A1. PMID 1708392, 2019602, 9660774.
- 5beta-cholestan-3alpha,7alpha,24(S),27-tetrol + H+ + NADPH + O2 -> 3alpha,7alpha,24(S)-trihydroxy-5beta-cholestan-27-al + 2 H2O + NADP+ in the mitochondria. MAR01749 (EC 1.14.13.15), encoded by CYP27A1. PMID 1708392, 9660774.
- 3alpha,7alpha,24(S)-trihydroxy-5beta-cholestan-27-al + NADPH + O2 -> 3,7,24THCA + H2O + NADP+ in the mitochondria. MAR01751 (EC 1.14.13.15), encoded by CYP27A1. PMID 1708392, 9660774.
- ATP + CoA + tetraHCA -> 25(R)TetraHCA-CoA + AMP + PPi in the cytosol. MAR01754 (EC 6.2.1.7), encoded by SLC27A5 or SLC27A2. PMID 10479480, 10749848, 11980911.
- 3,7,24THCA + ATP + CoA -> 3,7,24THCA-CoA + AMP + PPi in the cytosol. MAR01756 (EC 6.2.1.7), encoded by SLC27A5 or SLC27A2. PMID 10479480, 10749848, 11980911.
- 25(R)TetraHCA-CoA -> (24R,25R)3alpha,7alpha,12alpha,24-tetrahydroxy-5beta-cholestanoyl-CoA in the peroxisome. MAR01760 (EC 5.1.99.4), encoded by AMACR. PMID 7649182, 11060344, 10655068.
- 3,7,24THCA-CoA -> (24R,25R)3alpha,7alpha,24-trihydroxy-5beta-cholestanoyl-CoA in the peroxisome. MAR01761 (EC 5.1.99.4), encoded by AMACR. PMID 7649182, 11060344, 10655068.
- cholesterol + H+ + NADPH + O2 -> 27-hydroxycholesterol + H2O + NADP+ in the mitochondria. MAR01762 (EC 1.14.13.15), encoded by CYP27A1. PMID 1708392. Closed in the default model.
- 27-hydroxycholesterol + H+ + NADPH + O2 -> cholest-5-ene-3beta,7alpha,27-triol + H2O + NADP+ in the cytosol. MAR01765 (EC 1.14.13.100), encoded by CYP7B1. PMID 10588945. Closed in the default model.
- cholest-5-ene-3beta,7alpha,27-triol + NAD+ -> 4-cholesten-7alpha,27-diol-3-one + H+ + NADH in the cytosol. MAR01766 (EC 1.1.1.181), encoded by HSD3B7. PMID 12679481, 11067870. Closed in the default model.
- 4-cholesten-7alpha,27-diol-3-one + H+ + NADPH + O2 -> 4-cholesten-7alpha,12alpha,27-triol-3-one + H2O + NADP+ in the cytosol. MAR01767 (EC 1.14.13.95), encoded by CYP8B1. PMID 10051404. Closed in the default model.
- 4-cholesten-7alpha,12alpha,27-triol-3-one + H+ + NADPH -> 5beta-cholestan-7alpha,12alpha,27-triol-3-one + NADP+ in the cytosol. MAR01768 (EC 1.3.1.3), encoded by AKR1D1. PMID 7508385. Closed in the default model.
- 5beta-cholestan-7alpha,12alpha,27-triol-3-one + H+ + NADPH -> 5beta-cholestane-3alpha,7alpha,12alpha,26-tetrol + NADP+ in the cytosol. MAR01770 (EC 1.1.1.50), encoded by AKR1C4. PMID 11158055. Closed in the default model.
- 4-cholesten-7alpha,27-diol-3-one + H+ + NADPH -> 5beta-cholestan-7alpha,27-diol-3-one + NADP+ in the cytosol. MAR01769 (EC 1.3.1.3), encoded by AKR1D1. PMID 7508385. Closed in the default model.
- 5beta-cholestan-7alpha,27-diol-3-one + H+ + NADPH -> 5beta-cholestane-3alpha,7alpha,26-triol + NADP+ in the cytosol. MAR01771 (EC 1.1.1.50), encoded by AKR1C4. PMID 11158055. Closed in the default model.
- cholesterol + H+ + NADPH + O2 -> 25-hydroxycholesterol + H2O + NADP+ in the endoplasmic reticulum. MAR01776 (EC 1.14.99.38), encoded by CH25H. PMID 9852097.
- 25-hydroxycholesterol + H+ + NADPH + O2 -> cholest-5-ene-3beta,7alpha,25-triol + H2O + NADP+ in the endoplasmic reticulum. MAR01777 (EC 1.14.13.100), encoded by CYP7B1. PMID 10588945. Closed in the default model.
- 25-hydroxycholesterol + NADP+ -> 7alpha-hydroxycholest-4-en-3-one + H+ + NADPH in the endoplasmic reticulum. Cholest-5-Ene-3Beta, 7Alpha-Diol:NAD+ 3-Oxidoreductase Bile Acid Biosynthesis (EC 1.1.1.181), encoded by HSD3B7. PMID 12679481. Closed in the default model.
- cholesterol + H+ + NADPH + O2 -> 20-hydroxycholesterol + H2O + NADP+ in the endoplasmic reticulum. MAR01781 (EC 1.14.99.38), encoded by CH25H. PMID 9852097.
- 20-hydroxycholesterol + NAD+ -> 7alpha-hydroxycholest-4-en-3-one + H+ + NADH in the endoplasmic reticulum. MAR01783 (EC 1.1.1.145, 5.3.3.1), encoded by HSD3B1 or HSD3B2. PMID 11067870, 11454857, 10599696, 1401999.
- cholesterol + H+ + NADPH + O2 -> 26-hydroxycholesterol + H2O + NADP+ in the mitochondria. MAR01784 (EC 1.14.99.38), encoded by CH25H. PMID 9852097.
- 26-hydroxycholesterol + NAD+ <-> H+ + NADH + 7alpha-hydroxycholest-4-en-3-one in the mitochondria. RE2814M (EC 3.5.1.14), no gene assigned.
- NAD+ + 20-hydroxycholesterol <-> H+ + NADH + 7alpha-hydroxycholest-4-en-3-one in the mitochondria. Steroid Delta-Isomerase (EC 5.3.3.1), encoded by HSD3B1 or HSD3B2. PMID 10599696, 11067870, 11454857, 1401999.
- cholesterol + H+ + NADPH + O2 -> 26-hydroxycholesterol + H2O + NADP+ in the endoplasmic reticulum. MAR01785 (EC 1.14.99.38), encoded by CH25H. PMID 9852097.
- 26-hydroxycholesterol + NAD+ -> 7alpha-hydroxycholest-4-en-3-one + H+ + NADH in the endoplasmic reticulum. MAR01787, no gene assigned.
- 26-hydroxycholesterol + H+ + NADPH + O2 -> H2O + NADP+ + cholest-5-ene-3beta,7alpha,27-triol in the endoplasmic reticulum. Oxysterol 7Alpha-Hydroxylase, encoded by CYP7B1. Closed in the default model.
- cholesterol + H+ + NADPH + O2 -> 26-hydroxycholesterol + H2O + NADP+ in the cytosol. MAR01786 (EC 1.14.99.38), encoded by CH25H. PMID 9852097.
- 26-hydroxycholesterol + H+ + NADPH + O2 -> cholest-5-ene-3beta,7alpha,27-triol + H2O + NADP+ in the cytosol. MAR01797 (EC 1.14.13.-), encoded by CYP2E1 or CYP27A1. PMID 11181760, 11067870, 11454857. Closed in the default model.
- 5beta-cholestan-3alpha,7alpha,12alpha-triol + H+ + NADPH + O2 -> 5beta-cholestane-3alpha,7alpha,12alpha,27-tetraol + H2O + NADP+ in the mitochondria. MAR01802 (EC 1.14.13.-), encoded by CYP2E1 or CYP27A1. PMID 9660774, 9660774, 9210654. Closed in the default model.
- 5beta-cholestan-3alpha,7alpha,12alpha-triol + H+ + NADPH + O2 -> 5beta-cholestane-3alpha,7alpha,12alpha,25-tetrol + H2O + NADP+ in the endoplasmic reticulum. MAR01810 (EC 1.14.13.67), encoded by CYP3A4. PMID 11454857, 9931427, 10706592.
- 5beta-cholestane-3alpha,7alpha,12alpha,25-tetrol + H+ + NADPH + O2 -> 5beta-cholestane-3alpha,7alpha,12alpha,24s,25-pentol + H2O + NADP+ in the endoplasmic reticulum. MAR01811 (EC 1.14.13.15), encoded by CYP27A1. PMID 11454857.
- 3alpha,7alpha,12alpha,25-tetrahydroxy-5beta-cholestane-24-one + H+ + NADPH <-> 5beta-cholestane-3alpha,7alpha,12alpha,24s,25-pentol + NADP+ in the endoplasmic reticulum. MAR01813 (EC 1.1.1.-), encoded by HSD17B14 or HSD3B7 or DHRS2 or HTATIP2 or RDH10 or MDH1B or RDH12 or CBR4 or CTBP1 or RDH13 or BDH2 or HSD11B1L or SDR9C7 or SDR16C5 or HSD11B2 or SDR42E2 or SDR42E1 or WWOX or AKR1C1 or ADH5 or AKR1B10 or HSD17B11 or AKR1C4 or HSD17B8 or AKR1B15 or RDH14. PMID 9931427, 10706592.
- cholate + H2O + NADP+ -> 3alpha,12alpha-dihydroxy-5beta-cholanate + H+ + NADPH + O2 in the endoplasmic reticulum. MAR01831 (EC 1.14.13.17), encoded by CYP7A1. PMID 12393855, 11344576.
- 3alpha,12alpha-dihydroxy-5beta-cholanate + ATP + CoA <-> AMP + deoxycholoyl-CoA + PPi in the endoplasmic reticulum. MAR01833 (EC 6.2.1.7), encoded by SLC27A5 or SLC27A2. PMID 6639941.
- 3alpha,12alpha-dihydroxy-5beta-cholanate + UDP-glucuronate -> UDP + Deoxycholic acid-24glucuronide, CDA-24G in the endoplasmic reticulum. UDP-Glucuronosyltransferase (UGT) ER (deoxycholic acid) (EC 2.4.1.17), encoded by UGT2B7 or UGT2A1. PMID 23756265, 21995321. Closed in the default model.
- 3alpha,12alpha-dihydroxy-5beta-cholanate + UDP-glucuronate -> UDP + Deoxycholic acid-3glucuronide, CDA-3G in the endoplasmic reticulum. UDP-Glucuronosyltransferase (UGT) ER (deoxycholic acid) (EC 2.4.1.17), encoded by UGT2B7 or UGT2A1. PMID 23756265, 21995321. Closed in the default model.
- H+ + lithocholate + NADPH + O2 -> 3alpha,12alpha-dihydroxy-5beta-cholanate + H2O + NADP+ in the endoplasmic reticulum. MAR01840 (EC 1.14.13.95), encoded by CYP8B1. PMID 11980911. Closed in the default model.
- AMP + H+ + PPi + taurolithocholate -> ATP + lithocholate + taurine in the peroxisome. MAR01842 (EC 6.2.1.-, 2.3.1.65), encoded by BAAT. PMID 11980911, 11980911. Closed in the default model.
- glycolithocholate + PAPS -> H+ + PAP + sulfoglycolithocholate in the cytosol. MAR01846 (EC 2.8.2.14), encoded by SULT2A1. Closed in the default model.
- cysteine + O2 -> 3-sulfinoalanine + 2 H+ in the cytosol. MAR03908 (EC 1.13.11.20), encoded by CDO1. PMID 7524679.
- 3-sulfinoalanine + 2 H+ -> CO2 + hypotaurine in the cytosol. MAR03910 (EC 4.1.1.15, 4.1.1.29), encoded by GAD1 or GAD2 or CSAD. PMID 1516767, 6128735, 6956856. Closed in the default model.
- 2 3-sulfinoalanine + 2 H+ + O2 -> 2 L-cysteate in the cytosol. MAR08063, no gene assigned. Closed in the default model.
- H+ + L-cysteate -> CO2 + taurine in the cytosol. MAR08065 (EC 4.1.1.15, 4.1.1.29), encoded by GAD1 or GAD2 or CSAD. Closed in the default model.
- cysteamine + O2 -> H+ + hypotaurine in the cytosol. MAR04679 (EC 1.13.11.19), encoded by ADO. PMID 17153586, 17581819, 3657558.
- 2 3-sulfinoalanine + 2 H+ + O2 -> 2 L-cysteate in the mitochondria. MAR08064, no gene assigned.
- cholesterol + H+ + NADPH + O2 -> H2O + NADP+ + 24-hydroxycholesterol in the endoplasmic reticulum. Cytochrome P450, Family 46, Subfamily A, Polypeptide 1, encoded by CYP46A1.
- H+ + NADPH + O2 + 24-hydroxycholesterol -> H2O + NADP+ + cholest-5-ene-3beta,7alpha,24(S)-triol in the endoplasmic reticulum. Oxysterol 7-Alpha-Hydroxylase (EC 1.14.13.15), encoded by CYP39A1. Closed in the default model.
- 5beta-cholestane-3alpha,7alpha-diol + 2 NADP+ -> 2 H+ + 2 NADPH + 7alpha-hydroxycholest-4-en-3-one in the mitochondria. 3Alpha-Hydroxysteroid 3-Dehydrogenase (Si-Specific) (EC 1.1.1.50), no gene assigned. PMID 11454857. Closed in the default model.
- H+ + NADPH + O2 + Chenodeoxycholate -> 2 H2O + NADP+ + 7-Ketolithocholate in the cytosol. Formation of 7-Ketolithocholate, no gene assigned. PMID 11344576, 6631218. Closed in the default model.
- H+ + NADPH + 7-Ketolithocholate -> NADP+ + ursodeoxycholate in the cytosol. Formation of Ursodeoxycholate, no gene assigned. PMID 11344576, 6631218.
- ATP + CoA + ursodeoxycholate -> AMP + PPi + Ursodeoxycholyl Coenzyme A in the cytosol. Formation of Ursodeoxycholyl Coa, no gene assigned. PMID 11344576, 6631218. Closed in the default model.
- PAPS + ursodeoxycholate -> H+ + PAP + Ursodeoxycholic acid 3-sulfate in the cytosol. Ursodeoxycholic acid sulfotransferase (EC 2.8.2.14), encoded by SULT2A1. PMID 16949895, 19131563, 25210150.
- ATP + CoA + ursodeoxycholate -> AMP + PPi + ursodeoxycholoyl-CoA in the cytosol. MAR10128, no gene assigned.
- H2O + ursodeoxycholoyl-CoA -> CoA + H+ + ursodeoxycholate in the cytosol. MAR10129, no gene assigned. Closed in the default model.
- H+ + NADPH + O2 + Chenodeoxycholate -> 2 H2O + NADP+ + 3-Dehydrochenodeoxychollyc acid; 7oxo-3alpha-hydroxy-5beta-cholan-24-oic acid in the cytosol. 3-dehydro-chenodehydroxycholic acid formation (EC 1.14.13.97), encoded by CYP3A4. PMID 15708356, 17263554. Closed in the default model.
- cholate + UDP-glucuronate -> UDP + Cholic acid-24glucuronide, CA-24G in the endoplasmic reticulum. UDP-Glucuronosyltransferase (UGT) (cholic acid) (EC 2.4.1.17), encoded by UGT2A1. PMID 10529008, 8244999, 21995321, 23756265. Closed in the default model.
- UDP-glucuronate + Chenodeoxycholate -> UDP + Chenodeoxycholic acid-24glucuronide, CDCA-24G in the cytosol. UDP-Glucuronosyltransferase (UGT) cytosolic (chenodeoxycholic acid) (EC 2.4.1.17), encoded by UGT2A3 or UGT2A1 or UGT1A3. PMID 17058234, 23756265, 25210150. Closed in the default model.
- UDP-glucuronate + Chenodeoxycholate -> UDP + Chenodeoxycholic acid-24glucuronide, CDCA-24G in the endoplasmic reticulum. UDP-Glucuronosyltransferase (UGT) (chenodeoxycholic acid) (EC 2.4.1.17), encoded by UGT2A3 or UGT2A1 or UGT1A3. PMID 17058234, 23756265, 25210150. Closed in the default model.
- UDP-glucuronate + Chenodeoxycholate -> UDP + Chenodeoxycholic acid-3glucuronide, CDCA-3G in the cytosol. UDP-Glucuronosyltransferase (UGT) cytosolic (chenodeoxycholic acid) (EC 2.4.1.17), encoded by UGT2A3 or UGT2B7 or UGT2A1. PMID 17058234, 23756265, 25210150, 16749861, 10529008. Closed in the default model.
- UDP-glucuronate + Chenodeoxycholate -> UDP + Chenodeoxycholic acid-3glucuronide, CDCA-3G in the endoplasmic reticulum. UDP-Glucuronosyltransferase (UGT) ER (chenodeoxycholic acid) (EC 2.4.1.17), encoded by UGT2A3 or UGT2B7 or UGT2A1. PMID 17058234, 23756265, 25210150, 16749861, 10529008. Closed in the default model.
- H+ + NADPH + O2 + Chenodeoxycholate -> H2O + NADP+ + Hyocholic acid; gamma-Muricholate in the cytosol. Chenodeoxycholic acid 6alpha-hydroxylase (EC 1.14.13.97), encoded by CYP3A4. PMID 10216279, 17263554. Closed in the default model.
- UDP-glucuronate + Hyocholic acid; gamma-Muricholate -> UDP + Hyocholic acid-24glucuronide, HCA-24G in the cytosol. UDP-Glucuronosyltransferase (UGT) cytosolic (hyocholic acid) (EC 2.4.1.17), encoded by UGT2A3 or UGT2B7 or UGT2A1. PMID 10529008, 8244999, 21995321, 23756265. Closed in the default model.
- UDP-glucuronate + Hyocholic acid; gamma-Muricholate -> UDP + Hyocholic acid-6glucuronide, HCA-6G in the cytosol. UDP-Glucuronosyltransferase (UGT) cytosolic (hyocholic acid) (EC 2.4.1.17), encoded by UGT2B4 or UGT2B7. PMID 10529008, 8244999, 23756265. Closed in the default model.
- UDP-glucuronate + Hyocholic acid; gamma-Muricholate -> UDP + Hyocholic acid-24glucuronide, HCA-24G in the endoplasmic reticulum. UDP-Glucuronosyltransferase (UGT) (hyocholic acid) (EC 2.4.1.17), encoded by UGT2A3 or UGT2B7 or UGT2A1. PMID 10529008, 8244999, 21995321, 23756265. Closed in the default model.
- UDP-glucuronate + Hyocholic acid; gamma-Muricholate -> UDP + Hyocholic acid-6glucuronide, HCA-6G in the endoplasmic reticulum. UDP-Glucuronosyltransferase (UGT) ER (hyocholic acid) (EC 2.4.1.17), encoded by UGT2B4 or UGT2B7. PMID 10529008, 8244999, 23756265. Closed in the default model.
- UDP-glucuronate + hyodeoxycholate -> H+ + UDP + Hyodeoxycholic acid-24glucuronide, HDCA-24G in the endoplasmic reticulum. UDP-Glucuronosyltransferase (UGT) (hyodeoxycholic acid) (EC 2.4.1.17), encoded by UGT2A3 or UGT2A1 or UGT1A3. PMID 10529008, 8244999, 21995321, 23756265. Closed in the default model.
- UDP-glucuronate + hyodeoxycholate -> H+ + UDP + Hyodeoxycholic acid-6glucuronide, HDCA-6G in the endoplasmic reticulum. UDP-Glucuronosyltransferase (UGT) ER (hyodeoxycholic acid) (EC 2.4.1.17), encoded by UGT2A3 or UGT2B4 or UGT2B7 or UGT2A1. PMID 10529008, 8244999, 23756265. Closed in the default model.
- lithocholate + UDP-glucuronate -> UDP + Lithocholic acid-24glucuronide, CDCA-24G in the endoplasmic reticulum. UDP-Glucuronosyltransferase (UGT) ER (lithocholic acid) (EC 2.4.1.17), encoded by UGT2A3 or UGT2B7 or UGT2A1 or UGT1A3. PMID 17058234, 23756265, 25210150. Closed in the default model.
- lithocholate + UDP-glucuronate -> UDP + Lithocholic acid-3glucuronide, CDCA-3G in the endoplasmic reticulum. UDP-Glucuronosyltransferase (UGT) ER (lithocholic acid) (EC 2.4.1.17), encoded by UGT2A3 or UGT2B7 or UGT2A1. PMID 17058234, 23756265, 25210150, 16749861, 10529008, 21995321. Closed in the default model.
- PAPS + taurodeoxycholate -> H+ + PAP + Taurodeoxycholic acid 3-sulfate in the cytosol. Taurodeoxycholic acid sulfotransferase (EC 2.8.2.14), encoded by SULT2A1. PMID 16949895, 19131563, 25210150. Closed in the default model.
- ATP + CoA + alpha-muricholic acid -> AMP + PPi + alpha-muricholoyl-CoA in the cytosol. MAR10080, no gene assigned. PMID 17404808, 19498215. Closed in the default model.
- H2O + alpha-muricholoyl-CoA -> CoA + H+ + alpha-muricholic acid in the cytosol. MAR10092, no gene assigned. PMID 12810727, 6884990. Closed in the default model.
- ATP + CoA + beta-muricholic acid -> AMP + PPi + beta-muricholoyl-CoA in the cytosol. MAR10094 (EC 6.2.1.7), no gene assigned. PMID 12810727, 6884990. Closed in the default model.
- H2O + beta-muricholoyl-CoA -> CoA + H+ + beta-muricholic acid in the cytosol. MAR10095, no gene assigned. PMID 12810727, 6884990. Closed in the default model.
- ATP + CoA + omega-muricholic acid -> AMP + PPi + omega-muricholoyl-CoA in the cytosol. MAR10097 (EC 6.2.1.7), no gene assigned. PMID 12810727, 6884990. Closed in the default model.
- H2O + omega-muricholoyl-CoA -> CoA + H+ + omega-muricholic acid in the cytosol. MAR10098, no gene assigned. PMID 12810727, 6884990. Closed in the default model.
- ATP + CoA + hyocholic acid -> AMP + PPi + hyocholoyl-CoA in the cytosol. MAR10105 (EC 6.2.1.7), no gene assigned. PMID 12810727, 6884990. Closed in the default model.
- H2O + hyocholoyl-CoA -> CoA + H+ + hyocholic acid in the cytosol. MAR10106, no gene assigned. PMID 12810727, 6884990. Closed in the default model.
- ATP + CoA + dehydrocholic acid -> AMP + PPi + dehydrocholoyl-CoA in the cytosol. MAR10111 (EC 6.2.1.7), no gene assigned. PMID 12810727, 6884990. Closed in the default model.
- H2O + dehydrocholoyl-CoA -> CoA + H+ + dehydrocholic acid in the cytosol. MAR10112, no gene assigned. PMID 12810727, 6884990. Closed in the default model.